# Galactose Metabolism (SMP0402072)

Organism: Bacteroides coprocola
Category: Metabolite Pathway / Metabolic
Propagated by homology from SMP0000841

## Description
Galactose can be synthesized through two pathways: melibiose degradation involving an alpha galactosidase and lactose degradation involving a beta galactosidase. Melibiose is first transported inside the cell through the melibiose:Li+/Na+/H+ symporter. Once inside the cell, melibiose is degraded through alpha galactosidase into an alpha-D-galactose and a beta-D-glucose. The beta-D-glucose is phosphorylated by a glucokinase to produce a beta-D-glucose-6-phosphate which can spontaneously be turned into a alpha D glucose 6 phosphate. This alpha D-glucose-6-phosphate is metabolized into a glucose -1-phosphate through a phosphoglucomutase-1. The glucose -1-phosphate is transformed into a uridine diphosphate glucose through UTP--glucose-1-phosphate uridylyltransferase. The product, uridine diphosphate glucose, can undergo a reversible reaction in which it can be turned into uridine diphosphategalactose through an UDP-glucose 4-epimerase. Galactose can also be produced by lactose degradation involving a lactose permease to uptake lactose from the environment and a beta-galactosidase to turn lactose into Beta-D-galactose. Beta-D-galactose can also be uptaken from the environment through a galactose proton symporter. Galactose is degraded through the following process: Beta-D-galactose is introduced into the cytoplasm through a galactose proton symporter, or it can be synthesized from an alpha lactose that is introduced into the cytoplasm through a lactose permease. Alpha lactose interacts with water through a beta-galactosidase resulting in a beta-D-glucose and beta-D-galactose. Beta-D-galactose is isomerized into D-galactose. D-Galactose undergoes phosphorylation through a galactokinase, hence producing galactose 1 phosphate. On the other side of the pathway, a gluose-1-phosphate (product of the interaction of alpha-D-glucose 6-phosphate with a phosphoglucomutase resulting in a alpha-D-glucose-1-phosphate, an isomer of Glucose 1-phosphate, or an isomer of Beta-D-glucose 1-phosphate) interacts with UTP and a hydrogen ion in order to produce a uridine diphosphate glucose. This is followed by the interaction of galactose-1-phosphate with an established amount of uridine diphosphate glucose through a galactose-1-phosphate uridylyltransferase, which in turn output a glucose-1-phosphate and a uridine diphosphate galactose. The glucose -1-phosphate is transformed into a uridine diphosphate glucose through UTP--glucose-1-phosphate uridylyltransferase. The product, uridine diphosphate glucose, can undergo a reversible reaction in which it can be turned into uridine diphosphategalactose through an UDP-glucose 4-epimerase, and so the cycle can keep going as long as more lactose or galactose is imported into the cell